One subsystem of bifermentans_gapfilled_from_cdiff_metabolomics_qc (Massachusetts-Host-Microbiome-Center/nmr-cdiff), a genome-scale metabolic model of an organism or community that the file does not name: 12 reactions.
The model file names no subsystems; reactions are grouped by the subsystem or pathway that their identifiers have in BiGG, VMH, KEGG or MetaCyc, so a group may be only a fragment of its pathway.

1. Nicotinamide ribonucleotide phosphohydrolase, EC 3.1.3.5
   H2O + Nicotinamide ribonucleotide → Phosphate + N-Ribosylnicotinamide  (cytosol)

2. N-Ribosylnicotinamide:orthophosphate ribosyltransferase, EC 2.4.2.1
   Phosphate + N-Ribosylnicotinamide ⇌ H+ + Nicotinamide + Ribose 1-phosphate  (cytosol)

3. Nicotinamide amidohydrolase, EC 3.5.1.19, 3.5.1.4
   H2O + Nicotinamide → NH3 + Niacin  (cytosol)

4. nicotinic acid mononucleotide pyrophosphorylase, EC 2.4.2.11, 6.3.4.21
   H2O + ATP + PRPP + Niacin → ADP + Phosphate + PPi + H+ + Nicotinate ribonucleotide  (cytosol)

5. Nicotinate D-ribonucleotide phosphohydrolase, EC 3.1.3.5
   H2O + Nicotinate ribonucleotide → Phosphate + Nicotinate D-ribonucleoside  (cytosol)

6. Nicotinate D-ribonucleoside:orthophosphate ribosyltransferase, EC 2.4.2.1
   Phosphate + Nicotinate D-ribonucleoside ⇌ H+ + Niacin + Ribose 1-phosphate  (cytosol)

7. Nicotinate D-ribonucleotide:diphosphate phosphoribosyltransferase, EC 2.4.2.11
   PPi + Nicotinate ribonucleotide ⇌ PRPP + Niacin  (cytosol)

8. Nicotinamide-D-ribonucleotide amidohydrolase, EC 3.5.1.42
   H2O + Nicotinamide ribonucleotide ⇌ NH3 + Nicotinate ribonucleotide  (cytosol)

9. ATP:nicotinamide-nucleotide adenylyltransferase, EC 2.7.7.1, 2.7.7.18
   ATP + Nicotinate ribonucleotide ⇌ PPi + Deamido-NAD  (cytosol)

10. deamido-NAD+:ammonia ligase (AMP-forming), EC 6.3.1.5, 6.3.5.1
   ATP + NH3 + Deamido-NAD → NAD + PPi + AMP + 2 H+  (cytosol)

11. ATP:nicotinamide-nucleotide adenylyltransferase, EC 2.7.7.1, 2.7.7.18
   ATP + Nicotinamide ribonucleotide → NAD + PPi  (cytosol)

12. ATP:NAD+ 2'-phosphotransferase, EC 2.7.1.23
   ATP + NAD ⇌ NADP + ADP + H+  (cytosol)

Subsystem: Nicotinate and nicotinamide metabolism